Pyruvate metabolism in Acinetobacter baumannii strain 470.3353
Subsystem of iCN718 strain model 470.3353, a genome-scale metabolic model of Acinetobacter baumannii strain 470.3353. It holds 19 reactions and 28 genes.

- L-Malate + Nicotinamide adenine dinucleotide → CO2 + Nicotinamide adenine dinucleotide - reduced + Pyruvate in the cytosol. Malic enzyme (NAD) (EC 1.1.1.38, 1.1.1.39), encoded by ABAYE3731 or ABAYE1138.
- ATP C10H12N5O13P3 + H2O + Pyruvate → AMP C10H12N5O7P + 2 H+ + Phosphoenolpyruvate + Phosphate in the cytosol. Phosphoenolpyruvate synthase (EC 2.7.9.2), encoded by ABAYE1391.
- CO2 + H2O + Phosphoenolpyruvate → H+ + Oxaloacetate + Phosphate in the cytosol. Phosphoenolpyruvate carboxylase (EC 4.1.1.31), encoded by ABAYE0028.
- GTP C10H12N5O14P3 + Oxaloacetate ⇌ CO2 + GDP C10H12N5O11P2 + Phosphoenolpyruvate in the cytosol. Phosphoenolpyruvate carboxykinase (GTP) (EC 4.1.1.32), encoded by ABAYE0818.
- ITP C10H11N4O14P3 + Oxaloacetate ⇌ CO2 + IDP C10H11N4O11P2 + Phosphoenolpyruvate in the cytosol. ITPOXAL, no gene assigned.
- D-Lactate + Nicotinamide adenine dinucleotide ⇌ H+ + Nicotinamide adenine dinucleotide - reduced + Pyruvate in the cytosol. D-lactate dehydrogenase (EC 1.1.1.28), encoded by ABAYE3796.
- L-Lactate + Nicotinamide adenine dinucleotide ⇌ H+ + Nicotinamide adenine dinucleotide - reduced + Pyruvate in the cytosol. L-lactate dehydrogenase (EC 1.1.1.27), encoded by lldD.
- CO2 + Pyruvate ⇌ Enol-oxaloacetate in the cytosol. L24DC, encoded by ABAYE1027.
- L-Malate + Nicotinamide adenine dinucleotide phosphate → CO2 + Nicotinamide adenine dinucleotide phosphate - reduced + Pyruvate in the cytosol. Malic enzyme (NADP) (EC 1.1.1.40), encoded by ABAYE3731 or ABAYE1138.
- Flavin adenine dinucleotide oxidized + L-Malate → Flavin adenine dinucleotide reduced + Oxaloacetate in the cytosol. (S)-Malate:(acceptor) oxidoreductase (EC 1.1.5.4), encoded by ABAYE2869.
- Acetaldehyde + H2O + Nicotinamide adenine dinucleotide phosphate ⇌ Acetate + 2 H+ + Nicotinamide adenine dinucleotide phosphate - reduced in the cytosol. Aldehyde dehydrogenase (acetaldehyde, NADP) (EC 1.2.1.-, 1.2.1.4, 1.2.1.5), encoded by ABAYE1028 or ABAYE1460 or ABAYE2333 or ABAYE2837.
- Acetate + ATP C10H12N5O13P3 ⇌ Acetyl phosphate + ADP C10H12N5O10P2 in the cytosol. Acetate kinase (EC 2.7.2.1, 2.7.2.15), encoded by ABAYE3282.
- Acetyl-CoA + Phosphate ⇌ Acetyl phosphate + Coenzyme A in the cytosol. Phosphotransacetylase (EC 2.3.1.8), encoded by ABAYE1138 or ABAYE3283.
- Acetate + ATP C10H12N5O13P3 ⇌ Acetyl-adenylate + Diphosphate in the cytosol. AADb, encoded by ABAYE0179 or ABAYE1413 or ABAYE3766.
- Acetyl-adenylate + Coenzyme A ⇌ Acetyl-CoA + AMP C10H12N5O7P in the cytosol. AADa, encoded by ABAYE0179 or ABAYE1413 or ABAYE3766.
- 2 Acetyl-CoA → Acetoacetyl-CoA + Coenzyme A in the cytosol. Acetyl-CoA C-acetyltransferase (EC 2.3.1.9), encoded by ABAYE0629 or ABAYE0638 or ABAYE1916 or ABAYE2307.
- Hydroxy ethyl Thiamin diphosphate + Lipoamide C8H15NOS2 ⇌ S-Acetyldihydrolipoamide + Thiamine diphosphate in the cytosol. 2-alpha-Hydroxyethylthiamine diphosphate lipoamide, encoded by ABAYE0157 or (ABAYE1947 or ABAYE1948).
- Reduced glutathione + Methylglyoxal ⇌ (R)-S-Lactoylglutathione in the cytosol. Lactoylglutathione lyase (EC 4.4.1.5), encoded by ABAYE1052.
- H2O + (R)-S-Lactoylglutathione → Reduced glutathione + H+ + D-Lactate in the cytosol. Hydroxyacylglutathione hydrolase (EC 3.1.2.6), encoded by ABAYE1362 or ABAYE1940.

Genes: ABAYE1391, ABAYE3796, ABAYE1138, ABAYE3283, ABAYE3282, ABAYE0028, ABAYE3731, ABAYE0629, ABAYE0638, ABAYE1916, ABAYE2307, ABAYE1052, ABAYE1362, ABAYE1940, lldD, ABAYE2869, ABAYE1028, ABAYE1460, ABAYE2333, ABAYE2837, ABAYE0818, ABAYE0179, ABAYE1413, ABAYE3766, ABAYE0157, ABAYE1947, ABAYE1948, ABAYE1027